Phosphonate and phosphinate metabolism - Pseudomonas monteilii SB3101
KEGG pathway pmot00440
Organism: Pseudomonas monteilii SB3101 (Prokaryotes > Bacteria > other Gammaproteobacteria > Pseudomonas)
Derived from the reference map by orthology, which does not show that the pathway is active here.
Class: Metabolism > Metabolism of other amino acids

[Reactions]
* Phosphonoacetaldehyde => Acetaldehyde. Phosphonoacetaldehyde + H2O <=> Acetaldehyde + Orthophosphate (R00747, EC 3.11.1.1). Catalysed by phosphonoacetaldehyde hydrolase: X970_06905.
* 2-Aminoethylphosphonate => Phosphonoacetaldehyde. 2-Aminoethylphosphonate + Pyruvate <=> Phosphonoacetaldehyde + L-Alanine (R04152, EC 2.6.1.37). Catalysed by 2-aminoethylphosphonate-pyruvate transaminase: X970_06910.
* (2-Amino-1-hydroxyethyl)phosphonate => Glycine. (2-Amino-1-hydroxyethyl)phosphonate + Oxygen <=> Glycine + Orthophosphate (R10722, EC 1.13.11.78). Catalysed by 2-amino-1-hydroxyethylphosphonate dioxygenase (glycine-forming): X970_24240.
